A KEGG organism pathway
Organism: Cutibacterium acnes SK137 (Prokaryotes > Bacteria > Actinomycetota > Cutibacterium)
The steps and any description are KEGG's general ones. This genome's genes are matched to them by orthology.

Genes:
- HMPREF0675_4313: glycosyltransferase, group 4 family [K02851; EC 2.7.8.33, 2.7.8.35]
- cysE (HMPREF0675_4822): serine O-acetyltransferase [K00640; EC 2.3.1.30]
- HMPREF0675_4750: glycosyltransferase, group 2 family protein [K16557; EC 2.4.-.-]

This pathway is Exopolysaccharide biosynthesis - Cutibacterium acnes SK137.
KEGG pathway pak00543
Class: Metabolism > Glycan biosynthesis and metabolism
